One subsystem of CG (cumbof/muODE), a genome-scale metabolic model of an organism or community that the file does not name: 6 reactions and 4 genes.

1. Benzaldehyde:NAD+ oxidoreductase, EC 1.2.1.28
   H2O + NAD + Benzaldehyde <=> 2 H+ + NADH + Benzoate  (cytosol)
   Genes: CP102272_1_873

2. Gentisate aldehyde:NAD+ oxidoreductase, EC 1.2.1.29
   H2O + NAD + Gentisate aldehyde <=> 2 H+ + NADH + Gentisate  (cytosol)
   Genes: CP102272_1_873

3. 4-Hydroxyphenylacetaldehyde:NAD+ oxidoreductase, EC 1.2.1.29
   H2O + NAD + 4-Hydroxyphenylacetaldehyde <=> 2 H+ + NADH + 4-Hydroxyphenylacetate  (cytosol)
   Genes: CP102272_1_873

4. 3,4-Dihydroxyphenylacetaldehyde:NAD+ oxidoreductase, EC 1.2.1.3
   H2O + NAD + Protocatechuatealdehyde <=> 2 H+ + NADH + Homoprotocatechuate  (cytosol)
   Genes: CP102272_1_22 or CP102272_1_2218 or CP102272_1_873

5. p-Cumic alcohol:NAD+ oxidoreductase, EC 1.1.1.90
   NAD + p-Cumic alcohol <=> H+ + NADH + Cuminaldehyde  (cytosol)
   Genes: CP102272_1_874

6. p-cumic aldehyde:NAD+ oxidoreductase, EC 1.2.1.29
   H2O + NAD + Cuminaldehyde <=> 2 H+ + NADH + p-Cumate  (cytosol)
   Genes: CP102272_1_873

Subsystem: p-cymene degradation to p-cumate